A KEGG organism pathway
Organism: Sinorhizobium sp. RAC02 (Prokaryotes > Bacteria > Alphaproteobacteria > Sinorhizobium)
Derived from the reference map by orthology, which does not show that the pathway is active here.

[Reaction sequence 1 (genes listed for only part of it)]
1. Palmitoyl-CoA => trans-Hexadec-2-enoyl-CoA. Palmitoyl-CoA + FAD <=> trans-Hexadec-2-enoyl-CoA + FADH2 (R01279, EC 1.3.8.7). Catalysed by acyl-CoA dehydrogenase: BSY16_4355, BSY16_3067, BSY16_548, BSY16_6073.
2. trans-Hexadec-2-enoyl-CoA <=> (S)-3-Hydroxyhexadecanoyl-CoA. (S)-3-Hydroxyhexadecanoyl-CoA <=> trans-Hexadec-2-enoyl-CoA + H2O (R04738, EC 4.2.1.17). Catalysed by enoyl-CoA hydratase: BSY16_2810; 3-hydroxyacyl-CoA dehydrogenase / enoyl-CoA hydratase / 3-hydroxybutyryl-CoA epimerase: BSY16_2683.
3. (S)-3-Hydroxyhexadecanoyl-CoA <=> 3-Oxopalmitoyl-CoA. (S)-3-Hydroxyhexadecanoyl-CoA + NAD+ <=> 3-Oxopalmitoyl-CoA + NADH + H+ (R04737, EC 1.1.1.35). Catalysed by 3-hydroxyacyl-CoA dehydrogenase / enoyl-CoA hydratase / 3-hydroxybutyryl-CoA epimerase: BSY16_2683; 3-hydroxyacyl-CoA dehydrogenase: BSY16_5692, BSY16_4358, BSY16_3729.
4. 3-Oxopalmitoyl-CoA <=> Tetradecanoyl-CoA + Acetyl-CoA. Reaction R03991. No gene is listed for this step.
5. Tetradecanoyl-CoA => trans-Tetradec-2-enoyl-CoA. Tetradecanoyl-CoA + FAD <=> trans-Tetradec-2-enoyl-CoA + FADH2 (R03990, EC 1.3.8.7). Catalysed by acyl-CoA dehydrogenase: BSY16_4355, BSY16_3067, BSY16_548, BSY16_6073.
6. trans-Tetradec-2-enoyl-CoA <=> (S)-3-Hydroxytetradecanoyl-CoA. (S)-3-Hydroxytetradecanoyl-CoA <=> trans-Tetradec-2-enoyl-CoA + H2O (R04740, EC 4.2.1.17). Catalysed by enoyl-CoA hydratase: BSY16_2810; 3-hydroxyacyl-CoA dehydrogenase / enoyl-CoA hydratase / 3-hydroxybutyryl-CoA epimerase: BSY16_2683.
7. (S)-3-Hydroxytetradecanoyl-CoA <=> 3-Oxotetradecanoyl-CoA. (S)-3-Hydroxytetradecanoyl-CoA + NAD+ <=> 3-Oxotetradecanoyl-CoA + NADH (R04739, EC 1.1.1.35). Catalysed by 3-hydroxyacyl-CoA dehydrogenase / enoyl-CoA hydratase / 3-hydroxybutyryl-CoA epimerase: BSY16_2683; 3-hydroxyacyl-CoA dehydrogenase: BSY16_5692, BSY16_4358, BSY16_3729.
8. 3-Oxotetradecanoyl-CoA <=> Lauroyl-CoA + Acetyl-CoA. Reaction R03858. No gene is listed for this step.
9. Lauroyl-CoA => 2-trans-Dodecenoyl-CoA. Lauroyl-CoA + FAD <=> 2-trans-Dodecenoyl-CoA + FADH2 (R03857, EC 1.3.8.7). Catalysed by acyl-CoA dehydrogenase: BSY16_4355, BSY16_3067, BSY16_548, BSY16_6073.
10. 2-trans-Dodecenoyl-CoA <=> (S)-3-Hydroxydodecanoyl-CoA. (S)-3-Hydroxydodecanoyl-CoA <=> 2-trans-Dodecenoyl-CoA + H2O (R04170, EC 4.2.1.17). Catalysed by enoyl-CoA hydratase: BSY16_2810; 3-hydroxyacyl-CoA dehydrogenase / enoyl-CoA hydratase / 3-hydroxybutyryl-CoA epimerase: BSY16_2683.
11. (S)-3-Hydroxydodecanoyl-CoA <=> 3-Oxododecanoyl-CoA. (S)-3-Hydroxydodecanoyl-CoA + NAD+ <=> 3-Oxododecanoyl-CoA + NADH + H+ (R04741, EC 1.1.1.35). Catalysed by 3-hydroxyacyl-CoA dehydrogenase / enoyl-CoA hydratase / 3-hydroxybutyryl-CoA epimerase: BSY16_2683; 3-hydroxyacyl-CoA dehydrogenase: BSY16_5692, BSY16_4358, BSY16_3729.
12. 3-Oxododecanoyl-CoA <=> Decanoyl-CoA + Acetyl-CoA. Reaction R04742. No gene is listed for this step.
13. Decanoyl-CoA => trans-Dec-2-enoyl-CoA. Decanoyl-CoA + FAD <=> trans-Dec-2-enoyl-CoA + FADH2 (R04754, EC 1.3.8.7). Catalysed by acyl-CoA dehydrogenase: BSY16_4355, BSY16_3067, BSY16_548, BSY16_6073.
14. trans-Dec-2-enoyl-CoA <=> (S)-Hydroxydecanoyl-CoA. (S)-Hydroxydecanoyl-CoA <=> trans-Dec-2-enoyl-CoA + H2O (R04744, EC 4.2.1.17). Catalysed by enoyl-CoA hydratase: BSY16_2810; 3-hydroxyacyl-CoA dehydrogenase / enoyl-CoA hydratase / 3-hydroxybutyryl-CoA epimerase: BSY16_2683.
15. (S)-Hydroxydecanoyl-CoA <=> 3-Oxodecanoyl-CoA. (S)-Hydroxydecanoyl-CoA + NAD+ <=> 3-Oxodecanoyl-CoA + NADH + H+ (R04743, EC 1.1.1.35). Catalysed by 3-hydroxyacyl-CoA dehydrogenase: BSY16_5692, BSY16_4358, BSY16_3729.
16. 3-Oxodecanoyl-CoA <=> Octanoyl-CoA + Acetyl-CoA. Reaction R03778. No gene is listed for this step.
17. Octanoyl-CoA => trans-Oct-2-enoyl-CoA. Octanoyl-CoA + FAD <=> trans-Oct-2-enoyl-CoA + FADH2 (R03777, EC 1.3.8.7). Catalysed by acyl-CoA dehydrogenase: BSY16_4355, BSY16_3067, BSY16_548, BSY16_6073.
18. trans-Oct-2-enoyl-CoA <=> (S)-3-Hydroxyoctanoyl-CoA. (S)-3-Hydroxyoctanoyl-CoA <=> trans-Oct-2-enoyl-CoA + H2O (R04746, EC 4.2.1.17). Catalysed by enoyl-CoA hydratase: BSY16_2810; 3-hydroxyacyl-CoA dehydrogenase / enoyl-CoA hydratase / 3-hydroxybutyryl-CoA epimerase: BSY16_2683.
19. (S)-3-Hydroxyoctanoyl-CoA <=> 3-Oxooctanoyl-CoA. (S)-3-Hydroxyoctanoyl-CoA + NAD+ <=> 3-Oxooctanoyl-CoA + NADH + H+ (R04745, EC 1.1.1.35). Catalysed by 3-hydroxyacyl-CoA dehydrogenase / enoyl-CoA hydratase / 3-hydroxybutyryl-CoA epimerase: BSY16_2683; 3-hydroxyacyl-CoA dehydrogenase: BSY16_5692, BSY16_4358, BSY16_3729.
20. 3-Oxooctanoyl-CoA <=> Hexanoyl-CoA + Acetyl-CoA. Reaction R04747. No gene is listed for this step.
21. Hexanoyl-CoA => trans-Hex-2-enoyl-CoA. Hexanoyl-CoA + FAD <=> trans-Hex-2-enoyl-CoA + FADH2 (R04751, EC 1.3.8.1, 1.3.8.7). Catalysed by butyryl-CoA dehydrogenase: BSY16_5677; acyl-CoA dehydrogenase: BSY16_4355, BSY16_3067, BSY16_548, BSY16_6073.
22. trans-Hex-2-enoyl-CoA <=> (S)-Hydroxyhexanoyl-CoA. (S)-Hydroxyhexanoyl-CoA <=> trans-Hex-2-enoyl-CoA + H2O (R04749, EC 4.2.1.17). Catalysed by enoyl-CoA hydratase: BSY16_2810; 3-hydroxyacyl-CoA dehydrogenase / enoyl-CoA hydratase / 3-hydroxybutyryl-CoA epimerase: BSY16_2683.
23. (S)-Hydroxyhexanoyl-CoA <=> 3-Oxohexanoyl-CoA. (S)-Hydroxyhexanoyl-CoA + NAD+ <=> 3-Oxohexanoyl-CoA + NADH + H+ (R04748, EC 1.1.1.35). Catalysed by 3-hydroxyacyl-CoA dehydrogenase / enoyl-CoA hydratase / 3-hydroxybutyryl-CoA epimerase: BSY16_2683; 3-hydroxyacyl-CoA dehydrogenase: BSY16_5692, BSY16_4358, BSY16_3729.
24. 3-Oxohexanoyl-CoA <=> Butanoyl-CoA + Acetyl-CoA. Acetyl-CoA + Butanoyl-CoA <=> CoA + 3-Oxohexanoyl-CoA (R01177, EC 2.3.1.9). Catalysed by acetyl-CoA C-acetyltransferase: BSY16_5678, phbA (BSY16_3379), BSY16_2088, BSY16_2680.
25. Butanoyl-CoA => Crotonoyl-CoA. Butanoyl-CoA + FAD <=> FADH2 + Crotonoyl-CoA (R01175, EC 1.3.8.1, 1.3.8.7). Catalysed by butyryl-CoA dehydrogenase: BSY16_5677; acyl-CoA dehydrogenase: BSY16_4355, BSY16_3067, BSY16_548, BSY16_6073.
26. Crotonoyl-CoA <=> (S)-3-Hydroxybutanoyl-CoA. (S)-3-Hydroxybutanoyl-CoA <=> Crotonoyl-CoA + H2O (R03026, EC 4.2.1.17). Catalysed by enoyl-CoA hydratase: BSY16_2810; 3-hydroxyacyl-CoA dehydrogenase / enoyl-CoA hydratase / 3-hydroxybutyryl-CoA epimerase: BSY16_2683.
27. (S)-3-Hydroxybutanoyl-CoA <=> Acetoacetyl-CoA. (S)-3-Hydroxybutanoyl-CoA + NAD+ <=> Acetoacetyl-CoA + NADH + H+ (R01975, EC 1.1.1.35). Catalysed by 3-hydroxyacyl-CoA dehydrogenase / enoyl-CoA hydratase / 3-hydroxybutyryl-CoA epimerase: BSY16_2683; 3-hydroxyacyl-CoA dehydrogenase: BSY16_5692, BSY16_4358, BSY16_3729.
28. Acetoacetyl-CoA <=> Acetyl-CoA. 2 Acetyl-CoA <=> CoA + Acetoacetyl-CoA (R00238, EC 2.3.1.9). Catalysed by acetyl-CoA C-acetyltransferase: BSY16_5678, phbA, BSY16_2088, BSY16_2680.

[Further reactions]
Hexadecanoic acid <=> Palmitoyl-CoA. ATP + Hexadecanoic acid + CoA <=> AMP + Palmitoyl-CoA + Diphosphate (R01280, EC 6.2.1.3). Catalysed by long-chain-fatty-acid---CoA ligase: BSY16_2719.
(S)-3-Hydroxybutanoyl-CoA <=> (R)-3-Hydroxybutanoyl-CoA (R03276, EC 5.1.2.3). Catalysed by 3-hydroxyacyl-CoA dehydrogenase / enoyl-CoA hydratase / 3-hydroxybutyryl-CoA epimerase: BSY16_2683.
Glutaryl-CoA => Crotonoyl-CoA. Glutaryl-CoA + FAD <=> FADH2 + Crotonoyl-CoA + CO2 (R02487, EC 1.3.8.6). Catalysed by glutaryl-CoA dehydrogenase: BSY16_1813.
Primary alcohol <=> Aldehyde. Primary alcohol + NAD+ <=> Aldehyde + NADH + H+ (R00623, EC 1.1.1.1). Catalysed by alcohol dehydrogenase: BSY16_1935; S-(hydroxymethyl)glutathione dehydrogenase / alcohol dehydrogenase: BSY16_1304.
Aldehyde <=> Fatty acid. Aldehyde + NAD+ + H2O <=> Fatty acid + NADH + H+ (R00631, EC 1.2.1.3). Catalysed by aldehyde dehydrogenase (NAD+): BSY16_6181, BSY16_3599, BSY16_73, BSY16_5433.
Oxidized rubredoxin => Reduced rubredoxin. 2 Reduced rubredoxin + NAD+ + H+ <=> 2 Oxidized rubredoxin + NADH (R02000, EC 1.18.1.3). Catalysed by 3-phenylpropionate/trans-cinnamate dioxygenase ferredoxin reductase component: BSY16_4858, BSY16_4248, BSY16_2202, BSY16_219.

Name of this pathway: Fatty acid degradation - Sinorhizobium sp. RAC02
KEGG pathway six00071
Class: Metabolism > Lipid metabolism

[Modules complete in this genome]
beta-Oxidation, acyl-CoA synthesis (M00086)
